mycobacterial sulfolipid biosynthesis in an organism or community that the file does not name
Subsystem of bin1 (pavan-kumar-s/community_modelling), a genome-scale metabolic model of an organism or community that the file does not name. It holds 6 reactions and 2 genes.

1. Dodecanoyl-[acyl-carrier-protein] hydrolase, EC 3.1.2.14
   H2O + Dodecanoyl-ACP -> H+ + ACP + ddca  (cytosol)
   Genes: NODE_3_259045_258422 or NODE_3_253142_250644

2. fatty-acyl-ACP hydrolase, EC 3.1.2.14
   H2O + Decanoyl-ACP -> H+ + ACP + Decanoate  (cytosol)
   Genes: NODE_3_259045_258422

3. fatty-acyl-ACP hydrolase, EC 3.1.2.14
   H2O + Myristoyl-ACP -> H+ + ACP + Myristic acid  (cytosol)
   Genes: NODE_3_259045_258422

4. fatty-acyl-ACP hydrolase, EC 3.1.2.14
   H2O + Octanoyl-ACP -> H+ + ACP + octanoate  (cytosol)
   Genes: NODE_3_259045_258422

5. fatty-acyl-ACP hydrolase, EC 3.1.2.14
   H2O + Octadecanoyl-ACP -> H+ + ACP + ocdca  (cytosol)
   Genes: NODE_3_259045_258422

6. RXN-9548, EC 3.1.2.14
   H2O + Stearoyl-[acyl-carrier protein] -> H+ + ACP + ocdca  (cytosol)
   Genes: NODE_3_259045_258422

Genes: NODE_3_259045_258422, NODE_3_253142_250644